Fatty Acid Degradation in Olsenella uli DSM 7084
Subsystem of . (ModelSEED/MicrobiomeNotebooks), a genome-scale metabolic model of Olsenella uli DSM 7084. It holds 3 reactions and 3 genes.
The model file names no subsystems; reactions are grouped by the subsystem or pathway that their identifiers have in BiGG, VMH, KEGG or MetaCyc, so a group may be only a fragment of its pathway.

- NAD + (S)-3-Hydroxybutyryl-CoA ⇌ NADH + H+ + Acetoacetyl-CoA in the cytosol. (S)-3-Hydroxybutanoyl-CoA:NAD+ oxidoreductase (EC 1.1.1.211, 1.1.1.35), encoded by JJBAFO_03045 or JJBAFO_02545.
- 2 Acetyl-CoA ⇌ CoA + Acetoacetyl-CoA in the cytosol. Acetyl-CoA:acetyl-CoA C-acetyltransferase (EC 2.3.1.9), encoded by JJBAFO_01345 or JJBAFO_01345.
- (S)-3-Hydroxybutyryl-CoA → H2O + Crotonyl-CoA in the cytosol. (S)-3-Hydroxybutanoyl-CoA hydro-lyase (EC 4.2.1.-, 4.2.1.17, 4.2.1.55), encoded by JJBAFO_03045.

Genes: JJBAFO_03045, JJBAFO_02545, JJBAFO_01345